One subsystem of BV (cumbof/muODE), a genome-scale metabolic model of an organism or community that the file does not name: 4 reactions and 8 genes.

1. ATP phosphohydrolase (protein-secreting), EC 7.1.2.2
   H2O + ATP → H+ + Phosphate + ADP  (cytosol)
   Genes: CP000139_1_3032 or CP000139_1_3594 or CP000139_1_3585 or CP000139_1_4211 or CP000139_1_547

2. UDP-N-acetyl-D-glucosamine 2-epimerase, EC 5.1.3.14
   H2O + UDP-N-acetylglucosamine → UDP + N-Acetyl-D-mannosamine  (cytosol)

3. UDP-N-acetyl-D-glucosamine 2-epimerase, EC 5.1.3.14
   UDP-N-acetylglucosamine ⇌ UDP-N-acetyl-D-mannosamine  (cytosol)
   Genes: CP000139_1_1581 or CP000139_1_2977 or CP000139_1_702

4. N-acetyl-D-mannosamine N-acetylmannosaminohydrolase, EC 5.1.3.14
   H2O + UDP-N-acetyl-D-mannosamine → UDP + N-Acetyl-D-mannosamine  (cytosol)
   Genes: CP000139_1_1581 or CP000139_1_2977 or CP000139_1_702

Genes: CP000139_1_3032, CP000139_1_3594, CP000139_1_3585, CP000139_1_4211, CP000139_1_547, CP000139_1_1581, CP000139_1_2977, CP000139_1_702

Subsystem: poly(ribitol phosphate) wall teichoic acid biosynthesis I (B. subtilis)